One subsystem of lane122s000605_bin.3.p (franciscozorrilla/soil_auxo), a genome-scale metabolic model of an organism or community that the file does not name: 6 reactions and 8 genes.
The model file names no subsystems; reactions are grouped by the subsystem or pathway that their identifiers have in BiGG, VMH, KEGG or MetaCyc, so a group may be only a fragment of its pathway.

1. Aminoacetone:oxygen oxidoreductase(deaminating)(flavin-containing), EC 1.4.3.21, 1.4.3.4, 1.4.3.6
   Aminoacetone + H2O + O2 => Hydrogen peroxide + Methylglyoxal + Ammonium  (cytosol)

2. Aldose reductase (methylglyoxal), EC 1.1.1.-
   H+ + Methylglyoxal + NADPH => Acetol cytosol + NADP+  (cytosol)
   Genes: NODE_158_length_5617_cov_1_345668_5 or NODE_528_length_3466_cov_1_562113_2 or NODE_621_length_3143_cov_0_915851_5

3. Lactoylglutathione lyase, EC 4.4.1.5
   Reduced glutathione + Methylglyoxal => (R)-S-Lactoylglutathione  (cytosol)
   Genes: NODE_1370_length_1864_cov_1_977616_2 or NODE_308_length_4392_cov_2_097103_1 or NODE_42_length_8247_cov_1_866585_3

4. Hydroxyacylglutathione hydrolase, EC 3.1.2.6
   H2O + (R)-S-Lactoylglutathione => Reduced glutathione + H+ + D-Lactate  (cytosol)
   Genes: NODE_219_length_5054_cov_1_907776_4

5. Lacaldehyde reductase (R-propane-1,2-diol forming), EC 1.1.1.77
   H+ + D-Lactaldehyde + NADH <=> (R)-Propane-1,2-diol + NAD+  (cytosol)
   Genes: NODE_374_length_4077_cov_1_651000_4

6. Methylglyoxal synthase, EC 4.2.3.3
   Dihydroxyacetone phosphate => Methylglyoxal + Phosphate  (cytosol)
   Genes: none (spontaneous)

Genes: NODE_158_length_5617_cov_1_345668_5, NODE_528_length_3466_cov_1_562113_2, NODE_621_length_3143_cov_0_915851_5, NODE_219_length_5054_cov_1_907776_4, NODE_374_length_4077_cov_1_651000_4, NODE_1370_length_1864_cov_1_977616_2, NODE_308_length_4392_cov_2_097103_1, NODE_42_length_8247_cov_1_866585_3

Subsystem: Methylglyoxal Metabolism